One subsystem of ModelinRefCondition_allSinks (SystemsBioinformatics/cbmpy), a genome-scale metabolic model of an organism or community that the file does not name: 22 reactions.
The model file names no subsystems; reactions are grouped by the subsystem or pathway that their identifiers have in BiGG, VMH, KEGG or MetaCyc, so a group may be only a fragment of its pathway.

- ATP + D-Glucose => ADP + H+ + D-Glucose 6-phosphate in the cytosol. Glucokinase, no gene assigned.
- D-Glycerate 2-phosphate <=> H2O + Phosphoenolpyruvate in the cytosol. enolase (EC 4.2.1.11), no gene assigned.
- ADP + H+ + Phosphoenolpyruvate => ATP + Pyruvate in the cytosol. pyruvate kinase (EC 2.7.1.40), no gene assigned.
- NAD+ + CoA + Pyruvate => NADH + CO2 + Acetyl-CoA in the cytosol. pyruvate dehydrogenase (EC 1.2.1, 1.2.1.51, 1.2.4.1), no gene assigned.
- ATP + H2O + Pyruvate => 2 H+ + Phosphate + AMP + Phosphoenolpyruvate in the cytosol. phosphoenolpyruvate synthase (EC 2.7.9.2), no gene assigned.
- CoA + Pyruvate + 2 Oxidized ferredoxin => H+ + CO2 + Acetyl-CoA + 2 Reduced ferredoxin in the cytosol. Pyruvate-ferredoxin oxidoreductase (EC 1.2.7.1, 1.2.7.11), no gene assigned.
- D-Glycerate 2-phosphate <=> 3-Phospho-D-glycerate in the cytosol. phosphoglycerate mutase (EC 5.4.2.1, 5.4.2.11, 5.4.2.12), no gene assigned.
- ATP + 3-Phospho-D-glycerate <=> ADP + 3-Phospho-D-glyceroyl phosphate in the cytosol. phosphoglycerate kinase (EC 2.7.2.3), no gene assigned.
- H+ + NADPH + 3-Phospho-D-glyceroyl phosphate => NADP+ + Phosphate + Glyceraldehyde 3-phosphate in the cytosol. glyceraldehyde-3-phosphate dehydrogenase (NAD(P)+) (phosphorylating) (EC 1.2.1.13, 1.2.1.59), no gene assigned.
- Dihydroxyacetone phosphate <=> Glyceraldehyde 3-phosphate in the cytosol. triose-phosphate isomerase (EC 5.3.1.1), no gene assigned.
- D-Fructose 1,6-bisphosphate <=> Glyceraldehyde 3-phosphate + Dihydroxyacetone phosphate in the cytosol. fructose-bisphosphate aldolase (EC 4.1.2.13), no gene assigned.
- 3-Phospho-D-glyceroyl phosphate <=> H+ + 2,3-Disphospho-D-glycerate in the cytosol. Diphosphoglyceromutase (EC 5.4.2.4), no gene assigned.
- ATP + D-Glucose => ADP + D-Glucose 6-phosphate + H+ in the cytosol. hexokinase (D-glucose_ATP) (EC 2.7.1.1, 2.7.1.2), no gene assigned.
- D-Glucose 6-phosphate <=> D-Fructose 6-phosphate in the cytosol. Glucose-6-phosphate isomerase (EC 5.3.1.9), no gene assigned.
- ATP + D-Fructose 6-phosphate => ADP + H+ + D-Fructose 1,6-bisphosphate in the cytosol. Phosphofructokinase (EC 2.7.1.11), no gene assigned.
- H2O + D-Fructose 1,6-bisphosphate => Phosphate + D-Fructose 6-phosphate in the cytosol. fructose-bisphosphatase (EC 3.1.3.11), no gene assigned.
- NADP+ + Ethanol <=> H+ + NADPH + Acetaldehyde in the cytosol. alcohol dehydrogenase (ethanol, NADP) (EC 1.1.1.1, 1.1.1.184, 1.1.1.2), no gene assigned.
- Phosphate + Glycogen => D-Glucose 1-phosphate in the cytosol. glycogen phosphorylase, no gene assigned.
- ATP + H+ + D-Glucose 1-phosphate => Diphosphate + ADPglucose in the cytosol. glucose-1-phosphate adenylyltransferase (EC 2.7.7.27), no gene assigned.
- ADPglucose => ADP + H+ + Glycogen in the cytosol. glycogen synthase (ADPGlc) (EC 2.4.1.21), no gene assigned.
- Glycogen => branching glycogen in the cytosol. 1,4-alpha-glucan branching enzyme (glycogen -> bglycogen) (EC 2.4.1.18), no gene assigned.
- Phosphate + branching glycogen => D-Glucose 1-phosphate in the cytosol. glycogen phosphorylase (EC 2.4.1.1), no gene assigned.

Subsystem: Glycolysis / Gluconeogenesis